One subsystem of Path2Models BMID000000142205, a genome-scale metabolic model of Chlamydia trachomatis L2b/795: 5 reactions and 2 genes.
The model assigns no subsystems; reactions are grouped by the KEGG pathway of their KEGG reaction, so a group may be only a fragment of its pathway. Arrows are two-way because the pipeline did not curate directions.

1. 3'-Phospho-5'-adenylyl sulfate 3'-phosphohydrolase, EC 3.1.3.7
   H2O + 3'-phosphoadenosine-5'-phosphosulfate <-> adenosine 5'-phosphosulfate + phosphate  (intracellular)
   Genes: L2B795_00822
   KEGG R00508

2. ATP:adenylylsulfate 3'-phosphotransferase, EC 2.7.1.25
   H(+) + 3'-phosphoadenosine-5'-phosphosulfate + ADP <-> adenosine 5'-phosphosulfate + ATP  (intracellular)
   Genes: L2B795_00822
   KEGG R00509

3. hydrogen-sulfide:NADP+ oxidoreductase, EC 1.8.1.2, 1.8.2.2
   3 H2O + 3 NADP(+) + hydrogen sulfide <-> 3 H(+) + 3 NADPH + HSO(3)(-)  (intracellular)
   Genes: L2B795_00454
   KEGG R00858

4. Hydrogen-sulfide:ferredoxin oxidoreductase, EC 1.8.7.1
   8 H(+) + 3 reduced ferredoxin + HSO(3)(-) <-> 3 oxidized ferredoxin + 3 H2O + hydrogen sulfide  (intracellular)
   Genes: L2B795_00454
   KEGG R00859

5. hydrogen-sulfide:acceptor oxidoreductase, EC 1.8.99.1
   3 H2O + hydrogen sulfide + an oxidized electron acceptor <-> 6 H(+) + AH2 + HSO(3)(-)  (intracellular)
   Genes: L2B795_00454
   KEGG R00861

Subsystem: Sulfur metabolism